# Metabolic pathways - Neorhizobium petrolearium (part 1 of 10)
KEGG pathway npm01100
Organism: Neorhizobium petrolearium (Prokaryotes > Bacteria > Alphaproteobacteria > Neorhizobium)
Derived from the reference map by orthology, which does not show that the pathway is active here.
Only part of this genome's gene assignments is listed here.
Class: Pathway map

[Fatty acid biosynthesis, elongation (module M00083, complete in this genome)]
1. Acetyl-[acyl-carrier protein] + Malonyl-[acyl-carrier protein] <=> Acetoacetyl-[acp]. Acetyl-[acyl-carrier protein] + Malonyl-[acyl-carrier protein] <=> Acetoacetyl-[acp] + CO2 + Acyl-carrier protein (R04355, EC 2.3.1.179, 2.3.1.41). Catalysed by 3-oxoacyl-[acyl-carrier-protein] synthase I: fabB (QEO92_25210); 3-oxoacyl-[acyl-carrier-protein] synthase II: fabF (QEO92_04970), QEO92_10450, QEO92_10455.
2. Acetoacetyl-[acp] <=> (3R)-3-Hydroxybutanoyl-[acyl-carrier protein]. (3R)-3-Hydroxybutanoyl-[acyl-carrier protein] + NADP+ <=> Acetoacetyl-[acp] + NADPH + H+ (R04533, EC 1.1.1.100). Catalysed by 3-oxoacyl-[acyl-carrier protein] reductase: QEO92_04345, fabG (QEO92_04960), fabG (QEO92_05865), fabG (QEO92_07550), QEO92_07915, QEO92_13680, QEO92_14145, QEO92_18890, QEO92_18965, QEO92_20155, QEO92_20965, QEO92_22860, QEO92_24015, QEO92_28135.
3. (3R)-3-Hydroxybutanoyl-[acyl-carrier protein] <=> But-2-enoyl-[acyl-carrier protein]. (3R)-3-Hydroxybutanoyl-[acyl-carrier protein] <=> But-2-enoyl-[acyl-carrier protein] + H2O (R04428, EC 4.2.1.59). Catalysed by 3-hydroxyacyl-[acyl-carrier protein] dehydratase / trans-2-decenoyl-[acyl-carrier protein] isomerase: fabA (QEO92_25215); 3-hydroxyacyl-[acyl-carrier-protein] dehydratase: fabZ (QEO92_08700), QEO92_10460.
4. But-2-enoyl-[acyl-carrier protein] <=> Butyryl-[acp]. Butyryl-[acp] + NAD+ <=> But-2-enoyl-[acyl-carrier protein] + NADH + H+ (R04429, EC 1.3.1.9). Catalysed by enoyl-[acyl-carrier protein] reductase I: fabI (QEO92_02825), fabI (QEO92_25205). Alternatively: Butyryl-[acp] + NADP+ <=> But-2-enoyl-[acyl-carrier protein] + NADPH + H+ (R04430, EC 1.3.1.10). Catalysed by enoyl-[acyl-carrier protein] reductase I: fabI.
5. Butyryl-[acp] + Malonyl-[acyl-carrier protein] <=> 3-Oxohexanoyl-[acp]. Butyryl-[acp] + Malonyl-[acyl-carrier protein] <=> 3-Oxohexanoyl-[acp] + CO2 + Acyl-carrier protein (R04952, EC 2.3.1.179, 2.3.1.41). Catalysed by 3-oxoacyl-[acyl-carrier-protein] synthase I: fabB; 3-oxoacyl-[acyl-carrier-protein] synthase II: fabF, QEO92_10450, QEO92_10455.
6. 3-Oxohexanoyl-[acp] <=> (3R)-3-Hydroxyhexanoyl-[acyl-carrier protein]. (3R)-3-Hydroxyhexanoyl-[acyl-carrier protein] + NADP+ <=> 3-Oxohexanoyl-[acp] + NADPH + H+ (R04953, EC 1.1.1.100). Catalysed by 3-oxoacyl-[acyl-carrier protein] reductase: QEO92_04345, fabG, QEO92_07915, QEO92_13680, QEO92_14145, QEO92_18890, QEO92_18965, QEO92_20155, QEO92_20965, QEO92_22860, QEO92_24015, QEO92_28135.
7. (3R)-3-Hydroxyhexanoyl-[acyl-carrier protein] <=> trans-Hex-2-enoyl-[acp]. (3R)-3-Hydroxyhexanoyl-[acyl-carrier protein] <=> trans-Hex-2-enoyl-[acp] + H2O (R04954, EC 4.2.1.59). Catalysed by 3-hydroxyacyl-[acyl-carrier protein] dehydratase / trans-2-decenoyl-[acyl-carrier protein] isomerase: fabA; 3-hydroxyacyl-[acyl-carrier-protein] dehydratase: fabZ, QEO92_10460.
8. trans-Hex-2-enoyl-[acp] <=> Hexanoyl-[acp]. Hexanoyl-[acp] + NAD+ <=> trans-Hex-2-enoyl-[acp] + NADH + H+ (R04955, EC 1.3.1.9). Catalysed by enoyl-[acyl-carrier protein] reductase I: fabI. Alternatively: Hexanoyl-[acp] + NADP+ <=> trans-Hex-2-enoyl-[acp] + NADPH + H+ (R04956, EC 1.3.1.10). Catalysed by enoyl-[acyl-carrier protein] reductase I: fabI.
9. Hexanoyl-[acp] + Malonyl-[acyl-carrier protein] <=> 3-Oxooctanoyl-[acp]. Hexanoyl-[acp] + Malonyl-[acyl-carrier protein] <=> 3-Oxooctanoyl-[acp] + CO2 + Acyl-carrier protein (R04957, EC 2.3.1.179, 2.3.1.41). Catalysed by 3-oxoacyl-[acyl-carrier-protein] synthase I: fabB; 3-oxoacyl-[acyl-carrier-protein] synthase II: fabF, QEO92_10450, QEO92_10455.
10. 3-Oxooctanoyl-[acp] <=> (3R)-3-Hydroxyoctanoyl-[acyl-carrier protein]. (3R)-3-Hydroxyoctanoyl-[acyl-carrier protein] + NADP+ <=> 3-Oxooctanoyl-[acp] + NADPH + H+ (R04536, EC 1.1.1.100). Catalysed by 3-oxoacyl-[acyl-carrier protein] reductase: QEO92_04345, fabG, QEO92_07915, QEO92_13680, QEO92_14145, QEO92_18890, QEO92_18965, QEO92_20155, QEO92_20965, QEO92_22860, QEO92_24015, QEO92_28135.
11. (3R)-3-Hydroxyoctanoyl-[acyl-carrier protein] <=> trans-Oct-2-enoyl-[acp]. (3R)-3-Hydroxyoctanoyl-[acyl-carrier protein] <=> trans-Oct-2-enoyl-[acp] + H2O (R04537, EC 4.2.1.59). Catalysed by 3-hydroxyacyl-[acyl-carrier protein] dehydratase / trans-2-decenoyl-[acyl-carrier protein] isomerase: fabA; 3-hydroxyacyl-[acyl-carrier-protein] dehydratase: fabZ, QEO92_10460.
12. trans-Oct-2-enoyl-[acp] <=> Octanoyl-[acp]. Octanoyl-[acp] + NAD+ <=> trans-Oct-2-enoyl-[acp] + NADH + H+ (R04958, EC 1.3.1.9). Catalysed by enoyl-[acyl-carrier protein] reductase I: fabI. Alternatively: Octanoyl-[acp] + NADP+ <=> trans-Oct-2-enoyl-[acp] + NADPH + H+ (R04959, EC 1.3.1.10). Catalysed by enoyl-[acyl-carrier protein] reductase I: fabI.
13. Octanoyl-[acp] + Malonyl-[acyl-carrier protein] <=> 3-Oxodecanoyl-[acp]. Octanoyl-[acp] + Malonyl-[acyl-carrier protein] <=> 3-Oxodecanoyl-[acp] + CO2 + Acyl-carrier protein (R04960, EC 2.3.1.179, 2.3.1.41). Catalysed by 3-oxoacyl-[acyl-carrier-protein] synthase I: fabB; 3-oxoacyl-[acyl-carrier-protein] synthase II: fabF, QEO92_10450, QEO92_10455.
14. 3-Oxodecanoyl-[acp] <=> (3R)-3-Hydroxydecanoyl-[acyl-carrier protein]. (3R)-3-Hydroxydecanoyl-[acyl-carrier protein] + NADP+ <=> 3-Oxodecanoyl-[acp] + NADPH (R04534, EC 1.1.1.100). Catalysed by 3-oxoacyl-[acyl-carrier protein] reductase: QEO92_04345, fabG, QEO92_07915, QEO92_13680, QEO92_14145, QEO92_18890, QEO92_18965, QEO92_20155, QEO92_20965, QEO92_22860, QEO92_24015, QEO92_28135.
15. (3R)-3-Hydroxydecanoyl-[acyl-carrier protein] <=> trans-Dec-2-enoyl-[acp]. (3R)-3-Hydroxydecanoyl-[acyl-carrier protein] <=> trans-Dec-2-enoyl-[acp] + H2O (R04535, EC 4.2.1.59). Catalysed by 3-hydroxyacyl-[acyl-carrier protein] dehydratase / trans-2-decenoyl-[acyl-carrier protein] isomerase: fabA; 3-hydroxyacyl-[acyl-carrier-protein] dehydratase: fabZ, QEO92_10460.
16. trans-Dec-2-enoyl-[acp] <=> Decanoyl-[acp]. Decanoyl-[acp] + NAD+ <=> trans-Dec-2-enoyl-[acp] + NADH + H+ (R04961, EC 1.3.1.9). Catalysed by enoyl-[acyl-carrier protein] reductase I: fabI. Alternatively: Decanoyl-[acp] + NADP+ <=> trans-Dec-2-enoyl-[acp] + NADPH + H+ (R04962, EC 1.3.1.10). Catalysed by enoyl-[acyl-carrier protein] reductase I: fabI.
17. Decanoyl-[acp] + Malonyl-[acyl-carrier protein] <=> 3-Oxododecanoyl-[acp]. Decanoyl-[acp] + Malonyl-[acyl-carrier protein] <=> 3-Oxododecanoyl-[acp] + CO2 + Acyl-carrier protein (R04963, EC 2.3.1.179, 2.3.1.41). Catalysed by 3-oxoacyl-[acyl-carrier-protein] synthase I: fabB; 3-oxoacyl-[acyl-carrier-protein] synthase II: fabF, QEO92_10450, QEO92_10455.
18. 3-Oxododecanoyl-[acp] <=> (3R)-3-Hydroxydodecanoyl-[acyl-carrier protein]. (3R)-3-Hydroxydodecanoyl-[acyl-carrier protein] + NADP+ <=> 3-Oxododecanoyl-[acp] + NADPH + H+ (R04964, EC 1.1.1.100). Catalysed by 3-oxoacyl-[acyl-carrier protein] reductase: QEO92_04345, fabG, QEO92_07915, QEO92_13680, QEO92_14145, QEO92_18890, QEO92_18965, QEO92_20155, QEO92_20965, QEO92_22860, QEO92_24015, QEO92_28135.
19. (3R)-3-Hydroxydodecanoyl-[acyl-carrier protein] <=> trans-Dodec-2-enoyl-[acp]. (3R)-3-Hydroxydodecanoyl-[acyl-carrier protein] <=> trans-Dodec-2-enoyl-[acp] + H2O (R04965, EC 4.2.1.59). Catalysed by 3-hydroxyacyl-[acyl-carrier protein] dehydratase / trans-2-decenoyl-[acyl-carrier protein] isomerase: fabA; 3-hydroxyacyl-[acyl-carrier-protein] dehydratase: fabZ, QEO92_10460.
20. trans-Dodec-2-enoyl-[acp] <=> Dodecanoyl-[acyl-carrier protein]. Dodecanoyl-[acyl-carrier protein] + NAD+ <=> trans-Dodec-2-enoyl-[acp] + NADH + H+ (R04724, EC 1.3.1.9). Catalysed by enoyl-[acyl-carrier protein] reductase I: fabI. Alternatively: Dodecanoyl-[acyl-carrier protein] + NADP+ <=> trans-Dodec-2-enoyl-[acp] + NADPH + H+ (R04725, EC 1.3.1.10). Catalysed by enoyl-[acyl-carrier protein] reductase I: fabI.
21. Dodecanoyl-[acyl-carrier protein] + Malonyl-[acyl-carrier protein] <=> 3-Oxotetradecanoyl-[acp]. Dodecanoyl-[acyl-carrier protein] + Malonyl-[acyl-carrier protein] <=> 3-Oxotetradecanoyl-[acp] + CO2 + Acyl-carrier protein (R04726, EC 2.3.1.179, 2.3.1.41). Catalysed by 3-oxoacyl-[acyl-carrier-protein] synthase I: fabB; 3-oxoacyl-[acyl-carrier-protein] synthase II: fabF, QEO92_10450, QEO92_10455.
22. 3-Oxotetradecanoyl-[acp] <=> (3R)-3-Hydroxytetradecanoyl-[acyl-carrier protein]. (3R)-3-Hydroxytetradecanoyl-[acyl-carrier protein] + NADP+ <=> 3-Oxotetradecanoyl-[acp] + NADPH + H+ (R04566, EC 1.1.1.100). Catalysed by 3-oxoacyl-[acyl-carrier protein] reductase: QEO92_04345, fabG, QEO92_07915, QEO92_13680, QEO92_14145, QEO92_18890, QEO92_18965, QEO92_20155, QEO92_20965, QEO92_22860, QEO92_24015, QEO92_28135.
23. (3R)-3-Hydroxytetradecanoyl-[acyl-carrier protein] <=> trans-Tetradec-2-enoyl-[acp]. (3R)-3-Hydroxytetradecanoyl-[acyl-carrier protein] <=> trans-Tetradec-2-enoyl-[acp] + H2O (R04568, EC 4.2.1.59). Catalysed by 3-hydroxyacyl-[acyl-carrier protein] dehydratase / trans-2-decenoyl-[acyl-carrier protein] isomerase: fabA; 3-hydroxyacyl-[acyl-carrier-protein] dehydratase: fabZ, QEO92_10460.
24. trans-Tetradec-2-enoyl-[acp] <=> Tetradecanoyl-[acp]. Tetradecanoyl-[acp] + NAD+ <=> trans-Tetradec-2-enoyl-[acp] + NADH + H+ (R04966, EC 1.3.1.9). Catalysed by enoyl-[acyl-carrier protein] reductase I: fabI. Alternatively: Tetradecanoyl-[acp] + NADP+ <=> trans-Tetradec-2-enoyl-[acp] + NADPH + H+ (R04967, EC 1.3.1.10). Catalysed by enoyl-[acyl-carrier protein] reductase I: fabI.
25. Tetradecanoyl-[acp] + Malonyl-[acyl-carrier protein] <=> 3-Oxohexadecanoyl-[acp]. Tetradecanoyl-[acp] + Malonyl-[acyl-carrier protein] <=> 3-Oxohexadecanoyl-[acp] + CO2 + Acyl-carrier protein (R04968, EC 2.3.1.179, 2.3.1.41). Catalysed by 3-oxoacyl-[acyl-carrier-protein] synthase I: fabB; 3-oxoacyl-[acyl-carrier-protein] synthase II: fabF, QEO92_10450, QEO92_10455.
26. 3-Oxohexadecanoyl-[acp] <=> (3R)-3-Hydroxypalmitoyl-[acyl-carrier protein]. (3R)-3-Hydroxypalmitoyl-[acyl-carrier protein] + NADP+ <=> 3-Oxohexadecanoyl-[acp] + NADPH + H+ (R04543, EC 1.1.1.100). Catalysed by 3-oxoacyl-[acyl-carrier protein] reductase: QEO92_04345, fabG, QEO92_07915, QEO92_13680, QEO92_14145, QEO92_18890, QEO92_18965, QEO92_20155, QEO92_20965, QEO92_22860, QEO92_24015, QEO92_28135.
27. (3R)-3-Hydroxypalmitoyl-[acyl-carrier protein] <=> trans-Hexadec-2-enoyl-[acp]. (3R)-3-Hydroxypalmitoyl-[acyl-carrier protein] <=> trans-Hexadec-2-enoyl-[acp] + H2O (R04544, EC 4.2.1.59). Catalysed by 3-hydroxyacyl-[acyl-carrier protein] dehydratase / trans-2-decenoyl-[acyl-carrier protein] isomerase: fabA; 3-hydroxyacyl-[acyl-carrier-protein] dehydratase: fabZ, QEO92_10460.
28. trans-Hexadec-2-enoyl-[acp] <=> Hexadecanoyl-[acp]. Hexadecanoyl-[acp] + NAD+ <=> trans-Hexadec-2-enoyl-[acp] + NADH + H+ (R04969, EC 1.3.1.9). Catalysed by enoyl-[acyl-carrier protein] reductase I: fabI. Alternatively: Hexadecanoyl-[acp] + NADP+ <=> trans-Hexadec-2-enoyl-[acp] + NADPH + H+ (R04970, EC 1.3.1.10). Catalysed by enoyl-[acyl-carrier protein] reductase I: fabI.

[beta-Oxidation (module M00087, complete in this genome)]
1. Palmitoyl-CoA <=> trans-Hexadec-2-enoyl-CoA. Palmitoyl-CoA + FAD <=> trans-Hexadec-2-enoyl-CoA + FADH2 (R01279, EC 1.3.8.7). Catalysed by acyl-CoA dehydrogenase: QEO92_22470, QEO92_23025, QEO92_29760, QEO92_29780, QEO92_31330.
2. trans-Hexadec-2-enoyl-CoA <=> (S)-3-Hydroxyhexadecanoyl-CoA. (S)-3-Hydroxyhexadecanoyl-CoA <=> trans-Hexadec-2-enoyl-CoA + H2O (R04738, EC 4.2.1.17). Catalysed by enoyl-CoA hydratase: QEO92_26840; 3-hydroxyacyl-CoA dehydrogenase / enoyl-CoA hydratase / 3-hydroxybutyryl-CoA epimerase: QEO92_01050.
3. (S)-3-Hydroxyhexadecanoyl-CoA <=> 3-Oxopalmitoyl-CoA. (S)-3-Hydroxyhexadecanoyl-CoA + NAD+ <=> 3-Oxopalmitoyl-CoA + NADH + H+ (R04737, EC 1.1.1.35). Catalysed by 3-hydroxyacyl-CoA dehydrogenase / enoyl-CoA hydratase / 3-hydroxybutyryl-CoA epimerase: QEO92_01050; 3-hydroxyacyl-CoA dehydrogenase: QEO92_22485, QEO92_22835.
4. 3-Oxopalmitoyl-CoA <=> Tetradecanoyl-CoA + Acetyl-CoA. Tetradecanoyl-CoA + Acetyl-CoA <=> CoA + 3-Oxopalmitoyl-CoA (R03991, EC 2.3.1.16). Catalysed by acetyl-CoA acyltransferase: QEO92_22830.
5. Tetradecanoyl-CoA <=> trans-Tetradec-2-enoyl-CoA. Tetradecanoyl-CoA + FAD <=> trans-Tetradec-2-enoyl-CoA + FADH2 (R03990, EC 1.3.8.7). Catalysed by acyl-CoA dehydrogenase: QEO92_22470, QEO92_23025, QEO92_29760, QEO92_29780, QEO92_31330.
6. trans-Tetradec-2-enoyl-CoA <=> (S)-3-Hydroxytetradecanoyl-CoA. (S)-3-Hydroxytetradecanoyl-CoA <=> trans-Tetradec-2-enoyl-CoA + H2O (R04740, EC 4.2.1.17). Catalysed by enoyl-CoA hydratase: QEO92_26840; 3-hydroxyacyl-CoA dehydrogenase / enoyl-CoA hydratase / 3-hydroxybutyryl-CoA epimerase: QEO92_01050.
7. (S)-3-Hydroxytetradecanoyl-CoA <=> 3-Oxotetradecanoyl-CoA. (S)-3-Hydroxytetradecanoyl-CoA + NAD+ <=> 3-Oxotetradecanoyl-CoA + NADH (R04739, EC 1.1.1.35). Catalysed by 3-hydroxyacyl-CoA dehydrogenase / enoyl-CoA hydratase / 3-hydroxybutyryl-CoA epimerase: QEO92_01050; 3-hydroxyacyl-CoA dehydrogenase: QEO92_22485, QEO92_22835.
8. 3-Oxotetradecanoyl-CoA <=> Lauroyl-CoA + Acetyl-CoA. Lauroyl-CoA + Acetyl-CoA <=> CoA + 3-Oxotetradecanoyl-CoA (R03858, EC 2.3.1.16). Catalysed by acetyl-CoA acyltransferase: QEO92_22830.
9. Lauroyl-CoA <=> 2-trans-Dodecenoyl-CoA. Lauroyl-CoA + FAD <=> 2-trans-Dodecenoyl-CoA + FADH2 (R03857, EC 1.3.8.7). Catalysed by acyl-CoA dehydrogenase: QEO92_22470, QEO92_23025, QEO92_29760, QEO92_29780, QEO92_31330.
10. 2-trans-Dodecenoyl-CoA <=> (S)-3-Hydroxydodecanoyl-CoA. (S)-3-Hydroxydodecanoyl-CoA <=> 2-trans-Dodecenoyl-CoA + H2O (R04170, EC 4.2.1.17). Catalysed by enoyl-CoA hydratase: QEO92_26840; 3-hydroxyacyl-CoA dehydrogenase / enoyl-CoA hydratase / 3-hydroxybutyryl-CoA epimerase: QEO92_01050.
11. (S)-3-Hydroxydodecanoyl-CoA <=> 3-Oxododecanoyl-CoA. (S)-3-Hydroxydodecanoyl-CoA + NAD+ <=> 3-Oxododecanoyl-CoA + NADH + H+ (R04741, EC 1.1.1.35). Catalysed by 3-hydroxyacyl-CoA dehydrogenase / enoyl-CoA hydratase / 3-hydroxybutyryl-CoA epimerase: QEO92_01050; 3-hydroxyacyl-CoA dehydrogenase: QEO92_22485, QEO92_22835.
12. 3-Oxododecanoyl-CoA <=> Decanoyl-CoA + Acetyl-CoA. Decanoyl-CoA + Acetyl-CoA <=> CoA + 3-Oxododecanoyl-CoA (R04742, EC 2.3.1.16). Catalysed by acetyl-CoA acyltransferase: QEO92_22830.
13. Decanoyl-CoA <=> trans-Dec-2-enoyl-CoA. Decanoyl-CoA + FAD <=> trans-Dec-2-enoyl-CoA + FADH2 (R04754, EC 1.3.8.7). Catalysed by acyl-CoA dehydrogenase: QEO92_22470, QEO92_23025, QEO92_29760, QEO92_29780, QEO92_31330.
14. trans-Dec-2-enoyl-CoA <=> (S)-Hydroxydecanoyl-CoA. (S)-Hydroxydecanoyl-CoA <=> trans-Dec-2-enoyl-CoA + H2O (R04744, EC 4.2.1.17). Catalysed by enoyl-CoA hydratase: QEO92_26840; 3-hydroxyacyl-CoA dehydrogenase / enoyl-CoA hydratase / 3-hydroxybutyryl-CoA epimerase: QEO92_01050.
15. (S)-Hydroxydecanoyl-CoA <=> 3-Oxodecanoyl-CoA. (S)-Hydroxydecanoyl-CoA + NAD+ <=> 3-Oxodecanoyl-CoA + NADH + H+ (R04743, EC 1.1.1.35). Catalysed by 3-hydroxyacyl-CoA dehydrogenase: QEO92_22485, QEO92_22835.
16. 3-Oxodecanoyl-CoA <=> Octanoyl-CoA + Acetyl-CoA. Octanoyl-CoA + Acetyl-CoA <=> CoA + 3-Oxodecanoyl-CoA (R03778, EC 2.3.1.16). Catalysed by acetyl-CoA acyltransferase: QEO92_22830.
17. Octanoyl-CoA <=> trans-Oct-2-enoyl-CoA. Octanoyl-CoA + FAD <=> trans-Oct-2-enoyl-CoA + FADH2 (R03777, EC 1.3.8.7). Catalysed by acyl-CoA dehydrogenase: QEO92_22470, QEO92_23025, QEO92_29760, QEO92_29780, QEO92_31330.
18. trans-Oct-2-enoyl-CoA <=> (S)-3-Hydroxyoctanoyl-CoA. (S)-3-Hydroxyoctanoyl-CoA <=> trans-Oct-2-enoyl-CoA + H2O (R04746, EC 4.2.1.17). Catalysed by enoyl-CoA hydratase: QEO92_26840; 3-hydroxyacyl-CoA dehydrogenase / enoyl-CoA hydratase / 3-hydroxybutyryl-CoA epimerase: QEO92_01050.
19. (S)-3-Hydroxyoctanoyl-CoA <=> 3-Oxooctanoyl-CoA. (S)-3-Hydroxyoctanoyl-CoA + NAD+ <=> 3-Oxooctanoyl-CoA + NADH + H+ (R04745, EC 1.1.1.35). Catalysed by 3-hydroxyacyl-CoA dehydrogenase / enoyl-CoA hydratase / 3-hydroxybutyryl-CoA epimerase: QEO92_01050; 3-hydroxyacyl-CoA dehydrogenase: QEO92_22485, QEO92_22835.
20. 3-Oxooctanoyl-CoA <=> Hexanoyl-CoA + Acetyl-CoA. Hexanoyl-CoA + Acetyl-CoA <=> CoA + 3-Oxooctanoyl-CoA (R04747, EC 2.3.1.16). Catalysed by acetyl-CoA acyltransferase: QEO92_22830.
21. Hexanoyl-CoA <=> trans-Hex-2-enoyl-CoA. Hexanoyl-CoA + FAD <=> trans-Hex-2-enoyl-CoA + FADH2 (R04751, EC 1.3.8.1, 1.3.8.7). Catalysed by butyryl-CoA dehydrogenase: QEO92_31205, QEO92_31370; acyl-CoA dehydrogenase: QEO92_22470, QEO92_23025, QEO92_29760, QEO92_29780, QEO92_31330.
22. trans-Hex-2-enoyl-CoA <=> (S)-Hydroxyhexanoyl-CoA. (S)-Hydroxyhexanoyl-CoA <=> trans-Hex-2-enoyl-CoA + H2O (R04749, EC 4.2.1.17). Catalysed by enoyl-CoA hydratase: QEO92_26840; 3-hydroxyacyl-CoA dehydrogenase / enoyl-CoA hydratase / 3-hydroxybutyryl-CoA epimerase: QEO92_01050.
23. (S)-Hydroxyhexanoyl-CoA <=> 3-Oxohexanoyl-CoA. (S)-Hydroxyhexanoyl-CoA + NAD+ <=> 3-Oxohexanoyl-CoA + NADH + H+ (R04748, EC 1.1.1.35). Catalysed by 3-hydroxyacyl-CoA dehydrogenase / enoyl-CoA hydratase / 3-hydroxybutyryl-CoA epimerase: QEO92_01050; 3-hydroxyacyl-CoA dehydrogenase: QEO92_22485, QEO92_22835.
24. 3-Oxohexanoyl-CoA <=> Butanoyl-CoA + Acetyl-CoA. Acetyl-CoA + Butanoyl-CoA <=> CoA + 3-Oxohexanoyl-CoA (R01177, EC 2.3.1.16, 2.3.1.9). Catalysed by acetyl-CoA C-acetyltransferase: QEO92_01045, QEO92_21940, QEO92_22100; acetyl-CoA acyltransferase: QEO92_22830.
25. Butanoyl-CoA <=> Crotonoyl-CoA. Butanoyl-CoA + FAD <=> FADH2 + Crotonoyl-CoA (R01175, EC 1.3.8.1, 1.3.8.7). Catalysed by butyryl-CoA dehydrogenase: QEO92_31205, QEO92_31370; acyl-CoA dehydrogenase: QEO92_22470, QEO92_23025, QEO92_29760, QEO92_29780, QEO92_31330.
26. Crotonoyl-CoA <=> (S)-3-Hydroxybutanoyl-CoA. (S)-3-Hydroxybutanoyl-CoA <=> Crotonoyl-CoA + H2O (R03026, EC 4.2.1.150, 4.2.1.17). Catalysed by enoyl-CoA hydratase: QEO92_26840; short-chain-enoyl-CoA hydratase: QEO92_31215, QEO92_33110; 3-hydroxyacyl-CoA dehydrogenase / enoyl-CoA hydratase / 3-hydroxybutyryl-CoA epimerase: QEO92_01050.
27. (S)-3-Hydroxybutanoyl-CoA <=> Acetoacetyl-CoA. (S)-3-Hydroxybutanoyl-CoA + NAD+ <=> Acetoacetyl-CoA + NADH + H+ (R01975, EC 1.1.1.35). Catalysed by 3-hydroxyacyl-CoA dehydrogenase / enoyl-CoA hydratase / 3-hydroxybutyryl-CoA epimerase: QEO92_01050; 3-hydroxyacyl-CoA dehydrogenase: QEO92_22485, QEO92_22835.
28. Acetoacetyl-CoA <=> Acetyl-CoA. 2 Acetyl-CoA <=> CoA + Acetoacetyl-CoA (R00238, EC 2.3.1.16, 2.3.1.9). Catalysed by acetyl-CoA C-acetyltransferase: QEO92_01045, QEO92_21940, QEO92_22100; acetyl-CoA acyltransferase: QEO92_22830.

[Citrate cycle (TCA cycle, Krebs cycle) (module M00009, complete in this genome)]
1. Acetyl-CoA + Oxaloacetate <=> Citrate. Citrate + CoA <=> Acetyl-CoA + H2O + Oxaloacetate (R00351, EC 2.3.3.1). Catalysed by citrate synthase: gltA (QEO92_08720), QEO92_09970, QEO92_09980.
2. Citrate <=> Isocitrate. Citrate <=> cis-Aconitate + H2O (R01325, EC 4.2.1.3). Catalysed by aconitate hydratase: acnA (QEO92_14670), acnA (QEO92_21625). Then: Isocitrate <=> cis-Aconitate + H2O (R01900, EC 4.2.1.3). Catalysed by aconitate hydratase: acnA. Alternatively: Citrate <=> Isocitrate (R01324, EC 4.2.1.3). Catalysed by aconitate hydratase: acnA.
3. Isocitrate <=> 2-Oxoglutarate. Isocitrate + NADP+ <=> Oxalosuccinate + NADPH + H+ (R01899, EC 1.1.1.42). Catalysed by isocitrate dehydrogenase: QEO92_08305. Then: Oxalosuccinate <=> 2-Oxoglutarate + CO2 (R00268, EC 1.1.1.42). Catalysed by isocitrate dehydrogenase: QEO92_08305. Alternatively: Isocitrate + NADP+ <=> 2-Oxoglutarate + CO2 + NADPH + H+ (R00267, EC 1.1.1.42). Catalysed by isocitrate dehydrogenase: QEO92_08305.
4. 2-Oxoglutarate + Enzyme N6-(lipoyl)lysine => [Dihydrolipoyllysine-residue succinyltransferase] S-succinyldihydrolipoyllysine. 2-Oxoglutarate + Thiamin diphosphate <=> 3-Carboxy-1-hydroxypropyl-ThPP + CO2 (R00621, EC 1.2.4.2). Catalysed by 2-oxoglutarate dehydrogenase E1 component: QEO92_21335. Then: 3-Carboxy-1-hydroxypropyl-ThPP + Enzyme N6-(lipoyl)lysine <=> [Dihydrolipoyllysine-residue succinyltransferase] S-succinyldihydrolipoyllysine + Thiamin diphosphate (R03316, EC 1.2.4.2). Catalysed by 2-oxoglutarate dehydrogenase E1 component: QEO92_21335. Alternatively: 2-Oxoglutarate + Enzyme N6-(lipoyl)lysine <=> [Dihydrolipoyllysine-residue succinyltransferase] S-succinyldihydrolipoyllysine + CO2 (R01700, EC 1.2.4.2). Catalysed by 2-oxoglutarate dehydrogenase E1 component: QEO92_21335.
5. [Dihydrolipoyllysine-residue succinyltransferase] S-succinyldihydrolipoyllysine => Succinyl-CoA + Enzyme N6-(dihydrolipoyl)lysine. Succinyl-CoA + Enzyme N6-(dihydrolipoyl)lysine <=> CoA + [Dihydrolipoyllysine-residue succinyltransferase] S-succinyldihydrolipoyllysine (R02570, EC 2.3.1.61). Catalysed by 2-oxoglutarate dehydrogenase E2 component (dihydrolipoamide succinyltransferase): odhB (QEO92_21330).
6. Enzyme N6-(dihydrolipoyl)lysine <=> Enzyme N6-(lipoyl)lysine. Enzyme N6-(dihydrolipoyl)lysine + NAD+ <=> Enzyme N6-(lipoyl)lysine + NADH + H+ (R07618, EC 1.8.1.4). Catalysed by dihydrolipoyl dehydrogenase: lpdA (QEO92_08780), lpdA (QEO92_16175), lpdA (QEO92_21315).
7. Succinyl-CoA <=> Succinate. ATP + Succinate + CoA <=> ADP + Orthophosphate + Succinyl-CoA (R00405, EC 6.2.1.5). Catalysed by succinyl-CoA synthetase alpha subunit: sucD (QEO92_21340); succinyl-CoA synthetase beta subunit: sucC (QEO92_21345). Alternatively: Succinyl-CoA + Acetate <=> Acetyl-CoA + Succinate (R10343, EC 2.8.3.18). Catalysed by succinyl-CoA:acetate CoA-transferase: QEO92_26920.
8. Succinate <=> Fumarate. Quinone + Succinate <=> Hydroquinone + Fumarate (R02164, EC 1.3.5.1). Catalysed by succinate dehydrogenase flavoprotein subunit: sdhA (QEO92_21375); succinate dehydrogenase iron-sulfur subunit: QEO92_21365; succinate dehydrogenase cytochrome b subunit: sdhC (QEO92_21385); succinate dehydrogenase membrane anchor subunit: sdhD (QEO92_21380).
9. Fumarate <=> (S)-Malate. (S)-Malate <=> Fumarate + H2O (R01082, EC 4.2.1.2). Catalysed by fumarate hydratase, class II: fumC (QEO92_09215).
10. (S)-Malate <=> Oxaloacetate. (S)-Malate + NAD+ <=> Oxaloacetate + NADH + H+ (R00342, EC 1.1.1.37). Catalysed by malate dehydrogenase: mdh (QEO92_21350).

[Reductive pentose phosphate cycle (Calvin cycle) (module M00165, complete in this genome)]
1. CO2 + D-Ribulose 1,5-bisphosphate <=> 3-Phospho-D-glycerate. D-Ribulose 1,5-bisphosphate + CO2 + H2O <=> 2 3-Phospho-D-glycerate (R00024, EC 4.1.1.39). Catalysed by ribulose-bisphosphate carboxylase large chain: QEO92_19150; ribulose-bisphosphate carboxylase small chain: QEO92_19145.
2. 3-Phospho-D-glycerate <=> 3-Phospho-D-glyceroyl phosphate. ATP + 3-Phospho-D-glycerate <=> ADP + 3-Phospho-D-glyceroyl phosphate (R01512, EC 2.7.2.3). Catalysed by phosphoglycerate kinase: QEO92_16515.
3. 3-Phospho-D-glyceroyl phosphate <=> D-Glyceraldehyde 3-phosphate. D-Glyceraldehyde 3-phosphate + Orthophosphate + NAD+ <=> 3-Phospho-D-glyceroyl phosphate + NADH + H+ (R01061, EC 1.2.1.12). Catalysed by glyceraldehyde 3-phosphate dehydrogenase (phosphorylating): gap (QEO92_16495).
4. D-Glyceraldehyde 3-phosphate <=> Glycerone phosphate (R01015, EC 5.3.1.1). Catalysed by triosephosphate isomerase (TIM): tpiA (QEO92_09995).
5. D-Glyceraldehyde 3-phosphate + Glycerone phosphate <=> D-Fructose 1,6-bisphosphate. D-Fructose 1,6-bisphosphate <=> Glycerone phosphate + D-Glyceraldehyde 3-phosphate (R01068, EC 4.1.2.13). Catalysed by fructose-bisphosphate aldolase, class I: QEO92_16520; fructose-bisphosphate aldolase, class II: fba (QEO92_19155).
6. D-Fructose 1,6-bisphosphate <=> D-Fructose 6-phosphate. D-Fructose 1,6-bisphosphate + H2O <=> D-Fructose 6-phosphate + Orthophosphate (R00762, EC 3.1.3.11). Catalysed by fructose-1,6-bisphosphatase I: QEO92_19170.
7. D-Fructose 6-phosphate + D-Glyceraldehyde 3-phosphate <=> D-Erythrose 4-phosphate + D-Xylulose 5-phosphate (R01067, EC 2.2.1.1). Catalysed by transketolase: QEO92_15235, QEO92_15240, tkt (QEO92_16490), tkt (QEO92_19160).
8. D-Erythrose 4-phosphate + Glycerone phosphate <=> Sedoheptulose 1,7-bisphosphate. Sedoheptulose 1,7-bisphosphate <=> Glycerone phosphate + D-Erythrose 4-phosphate (R01829, EC 4.1.2.13). Catalysed by fructose-bisphosphate aldolase, class I: QEO92_16520; fructose-bisphosphate aldolase, class II: fba.
9. From the product of step 7: D-Erythrose 4-phosphate + D-Fructose 6-phosphate <=> Sedoheptulose 7-phosphate + D-Glyceraldehyde 3-phosphate. Sedoheptulose 7-phosphate + D-Glyceraldehyde 3-phosphate <=> D-Erythrose 4-phosphate + D-Fructose 6-phosphate (R08575, EC 2.2.1.2). Catalysed by transaldolase: tal (QEO92_17240).
10. From the product of step 8: Sedoheptulose 1,7-bisphosphate <=> Sedoheptulose 7-phosphate. Reaction R01845.
11. Sedoheptulose 7-phosphate + D-Glyceraldehyde 3-phosphate <=> D-Ribose 5-phosphate + D-Xylulose 5-phosphate (R01641, EC 2.2.1.1). Catalysed by transketolase: QEO92_15235, QEO92_15240, tkt.
12. D-Ribose 5-phosphate <=> D-Ribulose 5-phosphate (R01056, EC 5.3.1.6). Catalysed by ribose 5-phosphate isomerase A: rpiA (QEO92_09235).
13. From the product of step 11: D-Xylulose 5-phosphate <=> D-Ribulose 5-phosphate. D-Ribulose 5-phosphate <=> D-Xylulose 5-phosphate (R01529, EC 5.1.3.1). Catalysed by ribulose-phosphate 3-epimerase: rpe (QEO92_09495), rpe (QEO92_19135).
14. D-Ribulose 5-phosphate <=> D-Ribulose 1,5-bisphosphate. ATP + D-Ribulose 5-phosphate <=> ADP + D-Ribulose 1,5-bisphosphate (R01523, EC 2.7.1.19). Catalysed by phosphoribulokinase: QEO92_19165.

[Tetrahydrofolate biosynthesis, GTP => THF (module M00126, complete in this genome)]
1. GTP <=> Formamidopyrimidine nucleoside triphosphate. GTP + H2O <=> Formamidopyrimidine nucleoside triphosphate (R00428, EC 3.5.4.16). Catalysed by GTP cyclohydrolase IA: folE (QEO92_10080).
2. Formamidopyrimidine nucleoside triphosphate <=> 2,5-Diaminopyrimidine nucleoside triphosphate. Formamidopyrimidine nucleoside triphosphate + H2O <=> 2,5-Diaminopyrimidine nucleoside triphosphate + Formate (R05046, EC 3.5.4.16). Catalysed by GTP cyclohydrolase IA: folE.
3. 2,5-Diaminopyrimidine nucleoside triphosphate <=> 2,5-Diamino-6-(5'-triphosphoryl-3',4'-trihydroxy-2'-oxopentyl)-amino-4-oxopyrimidine (R05048, EC 3.5.4.16). Catalysed by GTP cyclohydrolase IA: folE.
4. 2,5-Diamino-6-(5'-triphosphoryl-3',4'-trihydroxy-2'-oxopentyl)-amino-4-oxopyrimidine <=> 7,8-Dihydroneopterin 3'-triphosphate. 7,8-Dihydroneopterin 3'-triphosphate + H2O <=> 2,5-Diamino-6-(5'-triphosphoryl-3',4'-trihydroxy-2'-oxopentyl)-amino-4-oxopyrimidine (R04639, EC 3.5.4.16). Catalysed by GTP cyclohydrolase IA: folE.
5. 7,8-Dihydroneopterin 3'-triphosphate <=> Dihydroneopterin phosphate. Reaction R04638.
6. Dihydroneopterin phosphate <=> 7,8-Dihydroneopterin. Reaction R04621.
Alternative to steps 5-6: 7,8-Dihydroneopterin 3'-triphosphate <=> 7,8-Dihydroneopterin. 7,8-Dihydroneopterin 3'-triphosphate + 3 H2O <=> 7,8-Dihydroneopterin + 3 Orthophosphate (R04620, EC 3.1.3.1). Catalysed by alkaline phosphatase: QEO92_25500; alkaline phosphatase D: QEO92_25005.
7. 7,8-Dihydroneopterin <=> 6-(Hydroxymethyl)-7,8-dihydropterin. 7,8-Dihydroneopterin <=> Glycolaldehyde + 6-(Hydroxymethyl)-7,8-dihydropterin (R03504, EC 4.1.2.25). Catalysed by 7,8-dihydroneopterin aldolase/epimerase/oxygenase: folB (QEO92_09340).
8. 6-(Hydroxymethyl)-7,8-dihydropterin <=> 6-Hydroxymethyl-7,8-dihydropterin diphosphate. ATP + 6-(Hydroxymethyl)-7,8-dihydropterin <=> AMP + 6-Hydroxymethyl-7,8-dihydropterin diphosphate (R03503, EC 2.7.6.3). Catalysed by 2-amino-4-hydroxy-6-hydroxymethyldihydropteridine diphosphokinase: folK (QEO92_09345).
9. From the product of step 7: 6-(Hydroxymethyl)-7,8-dihydropterin <=> Dihydropteroate. 6-(Hydroxymethyl)-7,8-dihydropterin + 4-Aminobenzoate <=> Dihydropteroate + H2O (R03066, EC 2.5.1.15). Catalysed by dihydropteroate synthase: folP (QEO92_09335).
10. From the product of step 8: 6-Hydroxymethyl-7,8-dihydropterin diphosphate <=> Dihydropteroate. 6-Hydroxymethyl-7,8-dihydropterin diphosphate + 4-Aminobenzoate <=> Diphosphate + Dihydropteroate (R03067, EC 2.5.1.15). Catalysed by dihydropteroate synthase: folP.
11. Dihydropteroate <=> Dihydrofolate. ATP + Dihydropteroate + L-Glutamate <=> ADP + Orthophosphate + Dihydrofolate (R02237, EC 6.3.2.12, 6.3.2.17). Catalysed by dihydrofolate synthase / folylpolyglutamate synthase: QEO92_23695.
